# Exopolysaccharide biosynthesis - Mucilaginibacter sp. 21P
KEGG pathway mug00543
Organism: Mucilaginibacter sp. 21P (Prokaryotes > Bacteria > Bacteroidota > Mucilaginibacter)
The steps and any description are KEGG's general ones. This genome's genes are matched to them by orthology.
Only part of this genome's gene assignments is listed here.
Class: Metabolism > Glycan biosynthesis and metabolism

Genes:
wcaF (INP83_08390): putative colanic acid biosynthesis acetyltransferase WcaF [K03818; EC 2.3.1.-]
wcaF (INP83_17515): putative colanic acid biosynthesis acetyltransferase WcaF [K03818; EC 2.3.1.-]
INP83_19600: MBOAT family protein [K19294]
